pyruvate fermentation to ethanol I in an organism or community that the file does not name
Subsystem of bin1 (pavan-kumar-s/community_modelling), a genome-scale metabolic model of an organism or community that the file does not name. It holds 21 reactions and 13 genes.

- Pyruvate + CoA -> Formate + Acetyl-CoA in the cytosol. Acetyl-CoA:formate C-acetyltransferase (EC 2.3.1.54), encoded by NODE_1_516986_519277 or NODE_12_188225_185970.
- NAD + CoA + Acetaldehyde <-> H+ + NADH + Acetyl-CoA in the cytosol. acetaldehyde:NAD+ oxidoreductase (CoA-acetylating) (EC 1.2.1.10), encoded by NODE_1_1559318_1561927.
- NAD + Ethanol <-> H+ + NADH + Acetaldehyde in the cytosol. Ethanol:NAD+ oxidoreductase (EC 1.1.1.1), encoded by NODE_1_970365_969364 or NODE_1_857598_858713.
- NAD + Glycerol <-> H+ + NADH + D-Glyceraldehyde in the cytosol. Glycerol:NAD+ oxidoreductase (EC 1.1.1.21, 1.1.1.139), encoded by NODE_1_1124877_1125860 or NODE_1_970365_969364 or NODE_1_588820_589674 or NODE_1_857598_858713 or NODE_1_1128246_1127326 or NODE_12_80119_81090 or NODE_2_496515_497324.
- NAD + CoA + Butanal <-> H+ + NADH + Butyryl-CoA in the cytosol. butanal:NAD+ oxidoreductase (CoA-acylating) (EC 1.2.1.10), encoded by NODE_1_1559318_1561927.
- NAD + Retinol <-> H+ + NADH + Retinal in the cytosol. Retinol:NAD+ oxidoreductase (EC 1.1.1.105), encoded by NODE_1_970365_969364 or NODE_1_857598_858713 or NODE_3_258429_257626.
- H+ + NADH + Propanal <-> NAD + Optal in the cytosol. Propane-1,3-diol:NAD+ 1-oxidoreductase (EC 1.1.1.1), encoded by NODE_1_970365_969364 or NODE_1_857598_858713 or NODE_35_47694_48833.
- NAD + 2-phenylethanol <-> H+ + NADH + alpha-Tolualdehyde in the cytosol. Phenylethylalcohol:NAD+ oxidoreductase (EC 1.1.1.1), encoded by NODE_1_970365_969364 or NODE_1_874202_873123 or NODE_1_857598_858713.
- NAD + Tyrosol <-> H+ + NADH + 4-Hydroxyphenylacetaldehyde in the cytosol. 4-Hydroxyphenylethanol:NAD+ oxidoreductase (EC 1.1.1.1), encoded by NODE_1_970365_969364 or NODE_1_874202_873123 or NODE_1_857598_858713.
- NAD + 5beta-Cholestane-3alpha,7alpha,26-triol <-> H+ + NADH + 3alpha,7alpha-Dihydroxy-5beta-cholestan-26-al in the cytosol. rxn03282 (EC 1.1.1.1), encoded by NODE_1_970365_969364 or NODE_1_857598_858713.
- NAD + 3,4-Dihydroxyphenylethyleneglycol <-> H+ + NADH + 3,4-Dihydroxymandelaldehyde in the cytosol. 3,4-Dihydroxyphenylethyleneglycol:NAD+ oxidoreductase (EC 1.1.1.1), encoded by NODE_1_970365_969364 or NODE_1_857598_858713.
- NAD + Isoamyl alcohol <-> H+ + NADH + 3-Methylbutanal in the cytosol. 3-Methylbutanol:NAD(P) oxidoreductase (EC 1.1.1.1), encoded by NODE_1_970365_969364 or NODE_1_857598_858713.
- NAD + 1-Naphthalenemethanol <-> H+ + NADH + 1-Naphthaldehyde in the cytosol. 1-hydroxymethylnaphthalene:NAD+ oxidoreductase (EC 1.1.1.1), encoded by NODE_1_970365_969364 or NODE_1_857598_858713.
- NAD + (2-Naphthyl)methanol <-> H+ + NADH + 2-Naphthaldehyde in the cytosol. (2-naphthyl)methanol:NAD+ oxidoreductase (EC 1.1.1.1), encoded by NODE_1_970365_969364 or NODE_1_857598_858713.
- CoA + 2-Oxobutyrate -> Formate + Propionyl-CoA in the cytosol. propanoyl-CoA:formate C-propanoyltransferase (EC 2.3.1.54), encoded by NODE_1_516986_519277 or NODE_12_188225_185970.
- H+ + NADH + Chloral hydrate -> H2O + NAD + Trichloroethanol in the cytosol. Trichloroethanol:NAD+ oxidoreductase (EC 1.1.1.1), encoded by NODE_1_970365_969364 or NODE_1_857598_858713.
- H+ + NADH + Aldophosphamide <-> NAD + Alcophosphamide in the cytosol. alcophosphamide:NAD+ oxidoreductase (EC 1.1.1.1), encoded by NODE_1_970365_969364 or NODE_1_857598_858713.
- NAD + 2-Phenyl-1,3-propanediol monocarbamate <-> H+ + NADH + 3-Carbamoyl-2-phenylpropionaldehyde in the cytosol. 2-phenyl-1,3-propanediol monocarbamate:NAD+ oxidoreductase (EC 1.1.1.1), encoded by NODE_1_970365_969364 or NODE_1_857598_858713.
- NAD + 4-Hydroxy-5-phenyltetrahydro-1,3-oxazin-2-one <-> H+ + NADH + 5-Phenyl-1,3-oxazinane-2,4-dione in the cytosol. 4-hydroxy-5-phenyltetrahydro-1,3-oxazin-2-one:NAD+ oxidoreductase (EC 1.1.1.1), encoded by NODE_1_970365_969364 or NODE_1_857598_858713.
- NAD + trans-3-Chloro-2-propene-1-ol <-> H+ + NADH + 3-Chloroallyl aldehyde in the cytosol. trans-3-Chloro-2-propene-1-ol:NAD+ oxidoreductase (EC 1.1.1.1), encoded by NODE_1_970365_969364 or NODE_1_857598_858713.
- NAD + cis-3-Chloro-2-propene-1-ol <-> H+ + NADH + cis-3-Chloroallyl aldehyde in the cytosol. cis-3-Chloro-2-propene-1-ol:NAD+ oxidoreductase (EC 1.1.1.1), encoded by NODE_1_970365_969364 or NODE_1_857598_858713.